A KEGG organism pathway
Organism: Tetranychus urticae (two-spotted spider mite) (Eukaryotes > Animals > other Arthropods > Chelicerates) (part 1 of 9)
Projected from a reference pathway through KEGG orthologs, so not all of it need apply to this organism.

Reaction sequence 1
Step 1: Acetyl-[acyl-carrier protein] + Malonyl-[acyl-carrier protein] <=> Acetoacetyl-[acp]. Acetyl-[acyl-carrier protein] + Malonyl-[acyl-carrier protein] <=> Acetoacetyl-[acp] + CO2 + Acyl-carrier protein (R04355, EC 2.3.1.179, 2.3.1.85). Catalysed by fatty acid synthase, animal type: 107359791, 107360391, 107361055, 107361744, 107361815, 107366193, 107368728, 107369476, 107370796, 107371424; 3-oxoacyl-[acyl-carrier-protein] synthase II: 107366373.
Step 2: Acetoacetyl-[acp] <=> (3R)-3-Hydroxybutanoyl-[acyl-carrier protein]. (3R)-3-Hydroxybutanoyl-[acyl-carrier protein] + NADP+ <=> Acetoacetyl-[acp] + NADPH + H+ (R04533, EC 2.3.1.85). Catalysed by fatty acid synthase, animal type: 107359791, 107360391, 107361055, 107361744, 107361815, 107366193, 107368728, 107369476, 107370796, 107371424.
Step 3: (3R)-3-Hydroxybutanoyl-[acyl-carrier protein] <=> But-2-enoyl-[acyl-carrier protein]. (3R)-3-Hydroxybutanoyl-[acyl-carrier protein] <=> But-2-enoyl-[acyl-carrier protein] + H2O (R04428, EC 2.3.1.85, 4.2.1.-). Catalysed by fatty acid synthase, animal type: 107359791, 107360391, 107361055, 107361744, 107361815, 107366193, 107368728, 107369476, 107370796, 107371424; 3-hydroxyacyl-thioester dehydratase, animal type: 107369463.
Step 4: But-2-enoyl-[acyl-carrier protein] <=> Butyryl-[acp]. Butyryl-[acp] + NADP+ <=> But-2-enoyl-[acyl-carrier protein] + NADPH + H+ (R04430, EC 2.3.1.85, 1.3.1.-). Catalysed by fatty acid synthase, animal type: 107359791, 107360391, 107361055, 107361744, 107361815, 107366193, 107368728, 107369476, 107370796, 107371424; mitochondrial enoyl-[acyl-carrier protein] reductase / trans-2-enoyl-CoA reductase: 107361729, 107361992.
Step 5: Butyryl-[acp] + Malonyl-[acyl-carrier protein] <=> 3-Oxohexanoyl-[acp]. Butyryl-[acp] + Malonyl-[acyl-carrier protein] <=> 3-Oxohexanoyl-[acp] + CO2 + Acyl-carrier protein (R04952, EC 2.3.1.179, 2.3.1.85). Catalysed by fatty acid synthase, animal type: 107359791, 107360391, 107361055, 107361744, 107361815, 107366193, 107368728, 107369476, 107370796, 107371424; 3-oxoacyl-[acyl-carrier-protein] synthase II: 107366373.
Step 6: 3-Oxohexanoyl-[acp] <=> (3R)-3-Hydroxyhexanoyl-[acyl-carrier protein]. (3R)-3-Hydroxyhexanoyl-[acyl-carrier protein] + NADP+ <=> 3-Oxohexanoyl-[acp] + NADPH + H+ (R04953, EC 2.3.1.85). Catalysed by fatty acid synthase, animal type: 107359791, 107360391, 107361055, 107361744, 107361815, 107366193, 107368728, 107369476, 107370796, 107371424.
Step 7: (3R)-3-Hydroxyhexanoyl-[acyl-carrier protein] <=> trans-Hex-2-enoyl-[acp]. (3R)-3-Hydroxyhexanoyl-[acyl-carrier protein] <=> trans-Hex-2-enoyl-[acp] + H2O (R04954, EC 2.3.1.85, 4.2.1.-). Catalysed by fatty acid synthase, animal type: 107359791, 107360391, 107361055, 107361744, 107361815, 107366193, 107368728, 107369476, 107370796, 107371424; 3-hydroxyacyl-thioester dehydratase, animal type: 107369463.
Step 8: trans-Hex-2-enoyl-[acp] <=> Hexanoyl-[acp]. Hexanoyl-[acp] + NADP+ <=> trans-Hex-2-enoyl-[acp] + NADPH + H+ (R04956, EC 2.3.1.85, 1.3.1.-). Catalysed by fatty acid synthase, animal type: 107359791, 107360391, 107361055, 107361744, 107361815, 107366193, 107368728, 107369476, 107370796, 107371424; mitochondrial enoyl-[acyl-carrier protein] reductase / trans-2-enoyl-CoA reductase: 107361729, 107361992.
Step 9: Hexanoyl-[acp] + Malonyl-[acyl-carrier protein] <=> 3-Oxooctanoyl-[acp]. Hexanoyl-[acp] + Malonyl-[acyl-carrier protein] <=> 3-Oxooctanoyl-[acp] + CO2 + Acyl-carrier protein (R04957, EC 2.3.1.179, 2.3.1.85). Catalysed by fatty acid synthase, animal type: 107359791, 107360391, 107361055, 107361744, 107361815, 107366193, 107368728, 107369476, 107370796, 107371424; 3-oxoacyl-[acyl-carrier-protein] synthase II: 107366373.
Step 10: 3-Oxooctanoyl-[acp] <=> (3R)-3-Hydroxyoctanoyl-[acyl-carrier protein]. (3R)-3-Hydroxyoctanoyl-[acyl-carrier protein] + NADP+ <=> 3-Oxooctanoyl-[acp] + NADPH + H+ (R04536, EC 2.3.1.85). Catalysed by fatty acid synthase, animal type: 107359791, 107360391, 107361055, 107361744, 107361815, 107366193, 107368728, 107369476, 107370796, 107371424.
Step 11: (3R)-3-Hydroxyoctanoyl-[acyl-carrier protein] <=> trans-Oct-2-enoyl-[acp]. (3R)-3-Hydroxyoctanoyl-[acyl-carrier protein] <=> trans-Oct-2-enoyl-[acp] + H2O (R04537, EC 2.3.1.85, 4.2.1.-). Catalysed by fatty acid synthase, animal type: 107359791, 107360391, 107361055, 107361744, 107361815, 107366193, 107368728, 107369476, 107370796, 107371424; 3-hydroxyacyl-thioester dehydratase, animal type: 107369463.
Step 12: trans-Oct-2-enoyl-[acp] <=> Octanoyl-[acp]. Octanoyl-[acp] + NADP+ <=> trans-Oct-2-enoyl-[acp] + NADPH + H+ (R04959, EC 2.3.1.85, 1.3.1.-). Catalysed by fatty acid synthase, animal type: 107359791, 107360391, 107361055, 107361744, 107361815, 107366193, 107368728, 107369476, 107370796, 107371424; mitochondrial enoyl-[acyl-carrier protein] reductase / trans-2-enoyl-CoA reductase: 107361729, 107361992.
Step 13: Octanoyl-[acp] + Malonyl-[acyl-carrier protein] <=> 3-Oxodecanoyl-[acp]. Octanoyl-[acp] + Malonyl-[acyl-carrier protein] <=> 3-Oxodecanoyl-[acp] + CO2 + Acyl-carrier protein (R04960, EC 2.3.1.179, 2.3.1.85). Catalysed by fatty acid synthase, animal type: 107359791, 107360391, 107361055, 107361744, 107361815, 107366193, 107368728, 107369476, 107370796, 107371424; 3-oxoacyl-[acyl-carrier-protein] synthase II: 107366373.
Step 14: 3-Oxodecanoyl-[acp] <=> (3R)-3-Hydroxydecanoyl-[acyl-carrier protein]. (3R)-3-Hydroxydecanoyl-[acyl-carrier protein] + NADP+ <=> 3-Oxodecanoyl-[acp] + NADPH (R04534, EC 2.3.1.85). Catalysed by fatty acid synthase, animal type: 107359791, 107360391, 107361055, 107361744, 107361815, 107366193, 107368728, 107369476, 107370796, 107371424.
Step 15: (3R)-3-Hydroxydecanoyl-[acyl-carrier protein] <=> trans-Dec-2-enoyl-[acp]. (3R)-3-Hydroxydecanoyl-[acyl-carrier protein] <=> trans-Dec-2-enoyl-[acp] + H2O (R04535, EC 2.3.1.85, 4.2.1.-). Catalysed by fatty acid synthase, animal type: 107359791, 107360391, 107361055, 107361744, 107361815, 107366193, 107368728, 107369476, 107370796, 107371424; 3-hydroxyacyl-thioester dehydratase, animal type: 107369463.
Step 16: trans-Dec-2-enoyl-[acp] <=> Decanoyl-[acp]. Decanoyl-[acp] + NADP+ <=> trans-Dec-2-enoyl-[acp] + NADPH + H+ (R04962, EC 2.3.1.85, 1.3.1.-). Catalysed by fatty acid synthase, animal type: 107359791, 107360391, 107361055, 107361744, 107361815, 107366193, 107368728, 107369476, 107370796, 107371424; mitochondrial enoyl-[acyl-carrier protein] reductase / trans-2-enoyl-CoA reductase: 107361729, 107361992.
Step 17: Decanoyl-[acp] + Malonyl-[acyl-carrier protein] <=> 3-Oxododecanoyl-[acp]. Decanoyl-[acp] + Malonyl-[acyl-carrier protein] <=> 3-Oxododecanoyl-[acp] + CO2 + Acyl-carrier protein (R04963, EC 2.3.1.179, 2.3.1.85). Catalysed by fatty acid synthase, animal type: 107359791, 107360391, 107361055, 107361744, 107361815, 107366193, 107368728, 107369476, 107370796, 107371424; 3-oxoacyl-[acyl-carrier-protein] synthase II: 107366373.
Step 18: 3-Oxododecanoyl-[acp] <=> (3R)-3-Hydroxydodecanoyl-[acyl-carrier protein]. (3R)-3-Hydroxydodecanoyl-[acyl-carrier protein] + NADP+ <=> 3-Oxododecanoyl-[acp] + NADPH + H+ (R04964, EC 2.3.1.85). Catalysed by fatty acid synthase, animal type: 107359791, 107360391, 107361055, 107361744, 107361815, 107366193, 107368728, 107369476, 107370796, 107371424.
Step 19: (3R)-3-Hydroxydodecanoyl-[acyl-carrier protein] <=> trans-Dodec-2-enoyl-[acp]. (3R)-3-Hydroxydodecanoyl-[acyl-carrier protein] <=> trans-Dodec-2-enoyl-[acp] + H2O (R04965, EC 2.3.1.85, 4.2.1.-). Catalysed by fatty acid synthase, animal type: 107359791, 107360391, 107361055, 107361744, 107361815, 107366193, 107368728, 107369476, 107370796, 107371424; 3-hydroxyacyl-thioester dehydratase, animal type: 107369463.
Step 20: trans-Dodec-2-enoyl-[acp] <=> Dodecanoyl-[acyl-carrier protein]. Dodecanoyl-[acyl-carrier protein] + NADP+ <=> trans-Dodec-2-enoyl-[acp] + NADPH + H+ (R04725, EC 2.3.1.85, 1.3.1.-). Catalysed by fatty acid synthase, animal type: 107359791, 107360391, 107361055, 107361744, 107361815, 107366193, 107368728, 107369476, 107370796, 107371424; mitochondrial enoyl-[acyl-carrier protein] reductase / trans-2-enoyl-CoA reductase: 107361729, 107361992.
Step 21: Dodecanoyl-[acyl-carrier protein] + Malonyl-[acyl-carrier protein] <=> 3-Oxotetradecanoyl-[acp]. Dodecanoyl-[acyl-carrier protein] + Malonyl-[acyl-carrier protein] <=> 3-Oxotetradecanoyl-[acp] + CO2 + Acyl-carrier protein (R04726, EC 2.3.1.179, 2.3.1.85). Catalysed by fatty acid synthase, animal type: 107359791, 107360391, 107361055, 107361744, 107361815, 107366193, 107368728, 107369476, 107370796, 107371424; 3-oxoacyl-[acyl-carrier-protein] synthase II: 107366373.
Step 22: 3-Oxotetradecanoyl-[acp] <=> (3R)-3-Hydroxytetradecanoyl-[acyl-carrier protein]. (3R)-3-Hydroxytetradecanoyl-[acyl-carrier protein] + NADP+ <=> 3-Oxotetradecanoyl-[acp] + NADPH + H+ (R04566, EC 2.3.1.85). Catalysed by fatty acid synthase, animal type: 107359791, 107360391, 107361055, 107361744, 107361815, 107366193, 107368728, 107369476, 107370796, 107371424.
Step 23: (3R)-3-Hydroxytetradecanoyl-[acyl-carrier protein] <=> trans-Tetradec-2-enoyl-[acp]. (3R)-3-Hydroxytetradecanoyl-[acyl-carrier protein] <=> trans-Tetradec-2-enoyl-[acp] + H2O (R04568, EC 2.3.1.85, 4.2.1.-). Catalysed by fatty acid synthase, animal type: 107359791, 107360391, 107361055, 107361744, 107361815, 107366193, 107368728, 107369476, 107370796, 107371424; 3-hydroxyacyl-thioester dehydratase, animal type: 107369463.
Step 24: trans-Tetradec-2-enoyl-[acp] <=> Tetradecanoyl-[acp]. Tetradecanoyl-[acp] + NADP+ <=> trans-Tetradec-2-enoyl-[acp] + NADPH + H+ (R04967, EC 2.3.1.85, 1.3.1.-). Catalysed by fatty acid synthase, animal type: 107359791, 107360391, 107361055, 107361744, 107361815, 107366193, 107368728, 107369476, 107370796, 107371424; mitochondrial enoyl-[acyl-carrier protein] reductase / trans-2-enoyl-CoA reductase: 107361729, 107361992.
Step 25: Tetradecanoyl-[acp] + Malonyl-[acyl-carrier protein] <=> 3-Oxohexadecanoyl-[acp]. Tetradecanoyl-[acp] + Malonyl-[acyl-carrier protein] <=> 3-Oxohexadecanoyl-[acp] + CO2 + Acyl-carrier protein (R04968, EC 2.3.1.179, 2.3.1.85). Catalysed by fatty acid synthase, animal type: 107359791, 107360391, 107361055, 107361744, 107361815, 107366193, 107368728, 107369476, 107370796, 107371424; 3-oxoacyl-[acyl-carrier-protein] synthase II: 107366373.
Step 26: 3-Oxohexadecanoyl-[acp] <=> (3R)-3-Hydroxypalmitoyl-[acyl-carrier protein]. (3R)-3-Hydroxypalmitoyl-[acyl-carrier protein] + NADP+ <=> 3-Oxohexadecanoyl-[acp] + NADPH + H+ (R04543, EC 2.3.1.85). Catalysed by fatty acid synthase, animal type: 107359791, 107360391, 107361055, 107361744, 107361815, 107366193, 107368728, 107369476, 107370796, 107371424.
Step 27: (3R)-3-Hydroxypalmitoyl-[acyl-carrier protein] <=> trans-Hexadec-2-enoyl-[acp]. (3R)-3-Hydroxypalmitoyl-[acyl-carrier protein] <=> trans-Hexadec-2-enoyl-[acp] + H2O (R04544, EC 2.3.1.85, 4.2.1.-). Catalysed by fatty acid synthase, animal type: 107359791, 107360391, 107361055, 107361744, 107361815, 107366193, 107368728, 107369476, 107370796, 107371424; 3-hydroxyacyl-thioester dehydratase, animal type: 107369463.
Step 28: trans-Hexadec-2-enoyl-[acp] <=> Hexadecanoyl-[acp]. Hexadecanoyl-[acp] + NADP+ <=> trans-Hexadec-2-enoyl-[acp] + NADPH + H+ (R04970, EC 2.3.1.85, 1.3.1.-). Catalysed by fatty acid synthase, animal type: 107359791, 107360391, 107361055, 107361744, 107361815, 107366193, 107368728, 107369476, 107370796, 107371424; mitochondrial enoyl-[acyl-carrier protein] reductase / trans-2-enoyl-CoA reductase: 107361729, 107361992.

Reaction sequence 2
Step 1: Palmitoyl-CoA <=> trans-Hexadec-2-enoyl-CoA. Palmitoyl-CoA + FAD <=> trans-Hexadec-2-enoyl-CoA + FADH2 (R01279, EC 1.3.3.6, 1.3.8.7, 1.3.8.9). Catalysed by acyl-CoA oxidase: 107369281, 107370354, 107370355; acyl-CoA dehydrogenase: 107366832, 107366852, 107368850, 107370596; very long chain acyl-CoA dehydrogenase: 107362076.
Step 2: trans-Hexadec-2-enoyl-CoA <=> (S)-3-Hydroxyhexadecanoyl-CoA. (S)-3-Hydroxyhexadecanoyl-CoA <=> trans-Hexadec-2-enoyl-CoA + H2O (R04738, EC 4.2.1.17). Catalysed by enoyl-CoA hydratase: Echs1 (107360075); enoyl-CoA hydratase / long-chain 3-hydroxyacyl-CoA dehydrogenase: Mtpalpha (107359547).
Step 3: (S)-3-Hydroxyhexadecanoyl-CoA <=> 3-Oxopalmitoyl-CoA. (S)-3-Hydroxyhexadecanoyl-CoA + NAD+ <=> 3-Oxopalmitoyl-CoA + NADH + H+ (R04737, EC 1.1.1.211, 1.1.1.35). Catalysed by 3-hydroxyacyl-CoA dehydrogenase: 107363024, 107363252; enoyl-CoA hydratase / long-chain 3-hydroxyacyl-CoA dehydrogenase: Mtpalpha.
Step 4: 3-Oxopalmitoyl-CoA <=> Tetradecanoyl-CoA + Acetyl-CoA. Tetradecanoyl-CoA + Acetyl-CoA <=> CoA + 3-Oxopalmitoyl-CoA (R03991, EC 2.3.1.16). Catalysed by acetyl-CoA acyltransferase: Mtpbeta (107367976).
Step 5: Tetradecanoyl-CoA <=> trans-Tetradec-2-enoyl-CoA. Tetradecanoyl-CoA + FAD <=> trans-Tetradec-2-enoyl-CoA + FADH2 (R03990, EC 1.3.3.6, 1.3.8.7, 1.3.8.9). Catalysed by acyl-CoA oxidase: 107369281, 107370354, 107370355; acyl-CoA dehydrogenase: 107366832, 107366852, 107368850, 107370596; very long chain acyl-CoA dehydrogenase: 107362076.
Step 6: trans-Tetradec-2-enoyl-CoA <=> (S)-3-Hydroxytetradecanoyl-CoA. (S)-3-Hydroxytetradecanoyl-CoA <=> trans-Tetradec-2-enoyl-CoA + H2O (R04740, EC 4.2.1.17). Catalysed by enoyl-CoA hydratase: Echs1; enoyl-CoA hydratase / long-chain 3-hydroxyacyl-CoA dehydrogenase: Mtpalpha.
Step 7: (S)-3-Hydroxytetradecanoyl-CoA <=> 3-Oxotetradecanoyl-CoA. (S)-3-Hydroxytetradecanoyl-CoA + NAD+ <=> 3-Oxotetradecanoyl-CoA + NADH (R04739, EC 1.1.1.211, 1.1.1.35). Catalysed by 3-hydroxyacyl-CoA dehydrogenase: 107363024, 107363252; enoyl-CoA hydratase / long-chain 3-hydroxyacyl-CoA dehydrogenase: Mtpalpha.
Step 8: 3-Oxotetradecanoyl-CoA <=> Lauroyl-CoA + Acetyl-CoA. Lauroyl-CoA + Acetyl-CoA <=> CoA + 3-Oxotetradecanoyl-CoA (R03858, EC 2.3.1.16). Catalysed by acetyl-CoA acyltransferase: Mtpbeta.
Step 9: Lauroyl-CoA <=> 2-trans-Dodecenoyl-CoA. Lauroyl-CoA + FAD <=> 2-trans-Dodecenoyl-CoA + FADH2 (R03857, EC 1.3.3.6, 1.3.8.7). Catalysed by acyl-CoA oxidase: 107369281, 107370354, 107370355; acyl-CoA dehydrogenase: 107366832, 107366852, 107368850, 107370596.
Step 10: 2-trans-Dodecenoyl-CoA <=> (S)-3-Hydroxydodecanoyl-CoA. (S)-3-Hydroxydodecanoyl-CoA <=> 2-trans-Dodecenoyl-CoA + H2O (R04170, EC 4.2.1.17). Catalysed by enoyl-CoA hydratase: Echs1; enoyl-CoA hydratase / long-chain 3-hydroxyacyl-CoA dehydrogenase: Mtpalpha.
Step 11: (S)-3-Hydroxydodecanoyl-CoA <=> 3-Oxododecanoyl-CoA. (S)-3-Hydroxydodecanoyl-CoA + NAD+ <=> 3-Oxododecanoyl-CoA + NADH + H+ (R04741, EC 1.1.1.211, 1.1.1.35). Catalysed by 3-hydroxyacyl-CoA dehydrogenase: 107363024, 107363252; enoyl-CoA hydratase / long-chain 3-hydroxyacyl-CoA dehydrogenase: Mtpalpha.
Step 12: 3-Oxododecanoyl-CoA <=> Decanoyl-CoA + Acetyl-CoA. Decanoyl-CoA + Acetyl-CoA <=> CoA + 3-Oxododecanoyl-CoA (R04742, EC 2.3.1.16). Catalysed by acetyl-CoA acyltransferase: Mtpbeta.
Step 13: Decanoyl-CoA <=> trans-Dec-2-enoyl-CoA. Decanoyl-CoA + FAD <=> trans-Dec-2-enoyl-CoA + FADH2 (R04754, EC 1.3.3.6, 1.3.8.7). Catalysed by acyl-CoA oxidase: 107369281, 107370354, 107370355; acyl-CoA dehydrogenase: 107366832, 107366852, 107368850, 107370596.
Step 14: trans-Dec-2-enoyl-CoA <=> (S)-Hydroxydecanoyl-CoA. (S)-Hydroxydecanoyl-CoA <=> trans-Dec-2-enoyl-CoA + H2O (R04744, EC 4.2.1.17). Catalysed by enoyl-CoA hydratase: Echs1; enoyl-CoA hydratase / long-chain 3-hydroxyacyl-CoA dehydrogenase: Mtpalpha.
Step 15: (S)-Hydroxydecanoyl-CoA <=> 3-Oxodecanoyl-CoA. (S)-Hydroxydecanoyl-CoA + NAD+ <=> 3-Oxodecanoyl-CoA + NADH + H+ (R04743, EC 1.1.1.211, 1.1.1.35). Catalysed by 3-hydroxyacyl-CoA dehydrogenase: 107363024, 107363252; enoyl-CoA hydratase / long-chain 3-hydroxyacyl-CoA dehydrogenase: Mtpalpha.
Step 16: 3-Oxodecanoyl-CoA <=> Octanoyl-CoA + Acetyl-CoA. Octanoyl-CoA + Acetyl-CoA <=> CoA + 3-Oxodecanoyl-CoA (R03778, EC 2.3.1.16). Catalysed by acetyl-CoA acyltransferase: Mtpbeta.
Step 17: Octanoyl-CoA <=> trans-Oct-2-enoyl-CoA. Octanoyl-CoA + FAD <=> trans-Oct-2-enoyl-CoA + FADH2 (R03777, EC 1.3.3.6, 1.3.8.7). Catalysed by acyl-CoA oxidase: 107369281, 107370354, 107370355; acyl-CoA dehydrogenase: 107366832, 107366852, 107368850, 107370596.
Step 18: trans-Oct-2-enoyl-CoA <=> (S)-3-Hydroxyoctanoyl-CoA. (S)-3-Hydroxyoctanoyl-CoA <=> trans-Oct-2-enoyl-CoA + H2O (R04746, EC 4.2.1.17). Catalysed by enoyl-CoA hydratase: Echs1; enoyl-CoA hydratase / long-chain 3-hydroxyacyl-CoA dehydrogenase: Mtpalpha.
Step 19: (S)-3-Hydroxyoctanoyl-CoA <=> 3-Oxooctanoyl-CoA. (S)-3-Hydroxyoctanoyl-CoA + NAD+ <=> 3-Oxooctanoyl-CoA + NADH + H+ (R04745, EC 1.1.1.211, 1.1.1.35). Catalysed by 3-hydroxyacyl-CoA dehydrogenase: 107363024, 107363252; enoyl-CoA hydratase / long-chain 3-hydroxyacyl-CoA dehydrogenase: Mtpalpha.
Step 20: 3-Oxooctanoyl-CoA <=> Hexanoyl-CoA + Acetyl-CoA. Hexanoyl-CoA + Acetyl-CoA <=> CoA + 3-Oxooctanoyl-CoA (R04747, EC 2.3.1.16). Catalysed by acetyl-CoA acyltransferase: Mtpbeta.
Step 21: Hexanoyl-CoA <=> trans-Hex-2-enoyl-CoA. Hexanoyl-CoA + FAD <=> trans-Hex-2-enoyl-CoA + FADH2 (R04751, EC 1.3.3.6, 1.3.8.5, 1.3.8.7). Catalysed by acyl-CoA oxidase: 107369281, 107370354, 107370355; acyl-CoA dehydrogenase: 107366832, 107366852, 107368850, 107370596; short-chain 2-methylacyl-CoA dehydrogenase: 107368035, 107368037, 107368406.
Step 22: trans-Hex-2-enoyl-CoA <=> (S)-Hydroxyhexanoyl-CoA. (S)-Hydroxyhexanoyl-CoA <=> trans-Hex-2-enoyl-CoA + H2O (R04749, EC 4.2.1.17). Catalysed by enoyl-CoA hydratase: Echs1; enoyl-CoA hydratase / long-chain 3-hydroxyacyl-CoA dehydrogenase: Mtpalpha.
Step 23: (S)-Hydroxyhexanoyl-CoA <=> 3-Oxohexanoyl-CoA. (S)-Hydroxyhexanoyl-CoA + NAD+ <=> 3-Oxohexanoyl-CoA + NADH + H+ (R04748, EC 1.1.1.211, 1.1.1.35). Catalysed by 3-hydroxyacyl-CoA dehydrogenase: 107363024, 107363252; enoyl-CoA hydratase / long-chain 3-hydroxyacyl-CoA dehydrogenase: Mtpalpha.
Step 24: 3-Oxohexanoyl-CoA <=> Butanoyl-CoA + Acetyl-CoA. Acetyl-CoA + Butanoyl-CoA <=> CoA + 3-Oxohexanoyl-CoA (R01177, EC 2.3.1.16, 2.3.1.9). Catalysed by acetyl-CoA C-acetyltransferase: 107364529, 107369089; acetyl-CoA acyltransferase: Mtpbeta.
Step 25: Butanoyl-CoA <=> Crotonoyl-CoA. Butanoyl-CoA + FAD <=> FADH2 + Crotonoyl-CoA (R01175, EC 1.3.3.6, 1.3.8.7). Catalysed by acyl-CoA oxidase: 107369281, 107370354, 107370355; acyl-CoA dehydrogenase: 107366832, 107366852, 107368850, 107370596; short-chain 2-methylacyl-CoA dehydrogenase: 107368035, 107368037, 107368406.
Step 26: Crotonoyl-CoA <=> (S)-3-Hydroxybutanoyl-CoA. (S)-3-Hydroxybutanoyl-CoA <=> Crotonoyl-CoA + H2O (R03026, EC 4.2.1.17). Catalysed by enoyl-CoA hydratase: Echs1; enoyl-CoA hydratase / long-chain 3-hydroxyacyl-CoA dehydrogenase: Mtpalpha.
Step 27: (S)-3-Hydroxybutanoyl-CoA <=> Acetoacetyl-CoA. (S)-3-Hydroxybutanoyl-CoA + NAD+ <=> Acetoacetyl-CoA + NADH + H+ (R01975, EC 1.1.1.35). Catalysed by 3-hydroxyacyl-CoA dehydrogenase: 107363024, 107363252.
Step 28: Acetoacetyl-CoA <=> Acetyl-CoA. 2 Acetyl-CoA <=> CoA + Acetoacetyl-CoA (R00238, EC 2.3.1.16, 2.3.1.9). Catalysed by acetyl-CoA C-acetyltransferase: 107364529, 107369089; acetyl-CoA acyltransferase: Mtpbeta.

Reaction sequence 3
Step 1: Acyl-CoA + Acetyl-CoA => 3-Oxoacyl-CoA. Acyl-CoA + Acetyl-CoA <=> CoA + 3-Oxoacyl-CoA (R00391, EC 2.3.1.16). Catalysed by acetyl-CoA acyltransferase: Mtpbeta.
Step 2: 3-Oxoacyl-CoA => (3S)-3-Hydroxyacyl-CoA. (3S)-3-Hydroxyacyl-CoA + NAD+ <=> 3-Oxoacyl-CoA + NADH + H+ (R01778, EC 1.1.1.211, 1.1.1.35). Catalysed by 3-hydroxyacyl-CoA dehydrogenase: 107363024, 107363252; enoyl-CoA hydratase / long-chain 3-hydroxyacyl-CoA dehydrogenase: Mtpalpha.
Step 3: (3S)-3-Hydroxyacyl-CoA => trans-2,3-Dehydroacyl-CoA. (3S)-3-Hydroxyacyl-CoA <=> trans-2,3-Dehydroacyl-CoA + H2O (R02685, EC 4.2.1.17). Catalysed by enoyl-CoA hydratase: Echs1; enoyl-CoA hydratase / long-chain 3-hydroxyacyl-CoA dehydrogenase: Mtpalpha.
Step 4: trans-2,3-Dehydroacyl-CoA => Acyl-CoA. Acyl-CoA + NADP+ <=> trans-2,3-Dehydroacyl-CoA + NADPH + H+ (R07162, EC 1.3.1.38). Catalysed by mitochondrial enoyl-[acyl-carrier protein] reductase / trans-2-enoyl-CoA reductase: 107361729, 107361992.
Step 5: From the substrate of step 1: Butanoyl-CoA + Acetyl-CoA <=> 3-Oxohexanoyl-CoA. Reaction R01177 (107364529, 107369089, Mtpbeta), as in step 24 of reaction sequence 2.
Step 6: 3-Oxohexanoyl-CoA <=> (S)-Hydroxyhexanoyl-CoA. Reaction R04748 (107363024, 107363252, Mtpalpha), as in step 23 of reaction sequence 2.
Step 7: (S)-Hydroxyhexanoyl-CoA <=> trans-Hex-2-enoyl-CoA. Reaction R04749 (Echs1, Mtpalpha), as in step 22 of reaction sequence 2.
Step 8: trans-Hex-2-enoyl-CoA <=> Hexanoyl-CoA. trans-Hex-2-enoyl-CoA + NADPH + H+ <=> Hexanoyl-CoA + NADP+ (R06985, EC 1.3.1.38). Catalysed by mitochondrial enoyl-[acyl-carrier protein] reductase / trans-2-enoyl-CoA reductase: 107361729, 107361992.
Step 9: Hexanoyl-CoA + Acetyl-CoA <=> 3-Oxooctanoyl-CoA. Reaction R04747 (Mtpbeta), as in step 20 of reaction sequence 2.
Step 10: 3-Oxooctanoyl-CoA <=> (S)-3-Hydroxyoctanoyl-CoA. Reaction R04745 (107363024, 107363252, Mtpalpha), as in step 19 of reaction sequence 2.
Step 11: (S)-3-Hydroxyoctanoyl-CoA <=> trans-Oct-2-enoyl-CoA. Reaction R04746 (Echs1, Mtpalpha), as in step 18 of reaction sequence 2.
Step 12: trans-Oct-2-enoyl-CoA <=> Octanoyl-CoA. Octanoyl-CoA + NADP+ <=> trans-Oct-2-enoyl-CoA + NADPH + H+ (R03776, EC 1.3.1.38). Catalysed by mitochondrial enoyl-[acyl-carrier protein] reductase / trans-2-enoyl-CoA reductase: 107361729, 107361992.
Step 13: Octanoyl-CoA + Acetyl-CoA <=> 3-Oxodecanoyl-CoA. Reaction R03778 (Mtpbeta), as in step 16 of reaction sequence 2.
Step 14: 3-Oxodecanoyl-CoA <=> (S)-Hydroxydecanoyl-CoA. Reaction R04743 (107363024, 107363252, Mtpalpha), as in step 15 of reaction sequence 2.
Step 15: (S)-Hydroxydecanoyl-CoA <=> trans-Dec-2-enoyl-CoA. Reaction R04744 (Echs1, Mtpalpha), as in step 14 of reaction sequence 2.
Step 16: trans-Dec-2-enoyl-CoA <=> Decanoyl-CoA. Decanoyl-CoA + NADP+ <=> trans-Dec-2-enoyl-CoA + NADPH + H+ (R04753, EC 1.3.1.38). Catalysed by mitochondrial enoyl-[acyl-carrier protein] reductase / trans-2-enoyl-CoA reductase: 107361729, 107361992.
Step 17: Decanoyl-CoA + Acetyl-CoA <=> 3-Oxododecanoyl-CoA. Reaction R04742 (Mtpbeta), as in step 12 of reaction sequence 2.
Step 18: 3-Oxododecanoyl-CoA <=> (S)-3-Hydroxydodecanoyl-CoA. Reaction R04741 (107363024, 107363252, Mtpalpha), as in step 11 of reaction sequence 2.
Step 19: (S)-3-Hydroxydodecanoyl-CoA <=> 2-trans-Dodecenoyl-CoA. Reaction R04170 (Echs1, Mtpalpha), as in step 10 of reaction sequence 2.
Step 20: 2-trans-Dodecenoyl-CoA <=> Lauroyl-CoA. Lauroyl-CoA + NADP+ <=> 2-trans-Dodecenoyl-CoA + NADPH + H+ (R03856, EC 1.3.1.38). Catalysed by mitochondrial enoyl-[acyl-carrier protein] reductase / trans-2-enoyl-CoA reductase: 107361729, 107361992.
Step 21: Lauroyl-CoA + Acetyl-CoA <=> 3-Oxotetradecanoyl-CoA. Reaction R03858 (Mtpbeta), as in step 8 of reaction sequence 2.
Step 22: 3-Oxotetradecanoyl-CoA <=> (S)-3-Hydroxytetradecanoyl-CoA. Reaction R04739 (107363024, 107363252, Mtpalpha), as in step 7 of reaction sequence 2.
Step 23: (S)-3-Hydroxytetradecanoyl-CoA <=> trans-Tetradec-2-enoyl-CoA. Reaction R04740 (Echs1, Mtpalpha), as in step 6 of reaction sequence 2.
Step 24: trans-Tetradec-2-enoyl-CoA <=> Tetradecanoyl-CoA. Tetradecanoyl-CoA + NADP+ <=> trans-Tetradec-2-enoyl-CoA + NADPH + H+ (R03989, EC 1.3.1.38). Catalysed by mitochondrial enoyl-[acyl-carrier protein] reductase / trans-2-enoyl-CoA reductase: 107361729, 107361992.
Step 25: Tetradecanoyl-CoA + Acetyl-CoA <=> 3-Oxopalmitoyl-CoA. Reaction R03991 (Mtpbeta), as in step 4 of reaction sequence 2.
Step 26: 3-Oxopalmitoyl-CoA <=> (S)-3-Hydroxyhexadecanoyl-CoA. Reaction R04737 (107363024, 107363252, Mtpalpha), as in step 3 of reaction sequence 2.
Step 27: (S)-3-Hydroxyhexadecanoyl-CoA <=> trans-Hexadec-2-enoyl-CoA. Reaction R04738 (Echs1, Mtpalpha), as in step 2 of reaction sequence 2.
Step 28: trans-Hexadec-2-enoyl-CoA <=> Palmitoyl-CoA. Palmitoyl-CoA + NADP+ <=> trans-Hexadec-2-enoyl-CoA + NADPH + H+ (R01278, EC 1.3.1.38). Catalysed by mitochondrial enoyl-[acyl-carrier protein] reductase / trans-2-enoyl-CoA reductase: 107361729, 107361992.

Reaction sequence 4
Step 1: Acetyl-CoA + Oxaloacetate <=> Citrate. Citrate + CoA <=> Acetyl-CoA + H2O + Oxaloacetate (R00351, EC 2.3.3.1). Catalysed by citrate synthase: 107360942, 107360954, 112539479.
Step 2: Citrate <=> Isocitrate. Citrate <=> cis-Aconitate + H2O (R01325, EC 4.2.1.3). Catalysed by aconitate hydratase: 107364704, 107371353. Then: Isocitrate <=> cis-Aconitate + H2O (R01900, EC 4.2.1.3). Catalysed by aconitate hydratase: 107364704, 107371353. Alternatively: Citrate <=> Isocitrate (R01324, EC 4.2.1.3). Catalysed by aconitate hydratase: 107364704, 107371353.
Step 3: Isocitrate <=> 2-Oxoglutarate. Isocitrate + NADP+ <=> Oxalosuccinate + NADPH + H+ (R01899, EC 1.1.1.42). Catalysed by isocitrate dehydrogenase: 107363022. Then: Oxalosuccinate <=> 2-Oxoglutarate + CO2 (R00268, EC 1.1.1.42). Catalysed by isocitrate dehydrogenase: 107363022. Alternatively: Isocitrate + NADP+ <=> 2-Oxoglutarate + CO2 + NADPH + H+ (R00267, EC 1.1.1.42). Catalysed by isocitrate dehydrogenase: 107363022. Alternatively: Isocitrate + NAD+ <=> 2-Oxoglutarate + CO2 + NADH + H+ (R00709, EC 1.1.1.41). Catalysed by isocitrate dehydrogenase (NAD+): 107362716, Idh3a (107364396), 107364728, 107364729.
Step 4: 2-Oxoglutarate + Enzyme N6-(lipoyl)lysine => [Dihydrolipoyllysine-residue succinyltransferase] S-succinyldihydrolipoyllysine. 2-Oxoglutarate + Thiamin diphosphate <=> 3-Carboxy-1-hydroxypropyl-ThPP + CO2 (R00621, EC 1.2.4.2). Catalysed by 2-oxoglutarate dehydrogenase E1 component: Ogdh (107364424). Then: 3-Carboxy-1-hydroxypropyl-ThPP + Enzyme N6-(lipoyl)lysine <=> [Dihydrolipoyllysine-residue succinyltransferase] S-succinyldihydrolipoyllysine + Thiamin diphosphate (R03316, EC 1.2.4.2). Catalysed by 2-oxoglutarate dehydrogenase E1 component: Ogdh. Alternatively: 2-Oxoglutarate + Enzyme N6-(lipoyl)lysine <=> [Dihydrolipoyllysine-residue succinyltransferase] S-succinyldihydrolipoyllysine + CO2 (R01700, EC 1.2.4.2). Catalysed by 2-oxoglutarate dehydrogenase E1 component: Ogdh.
Step 5: [Dihydrolipoyllysine-residue succinyltransferase] S-succinyldihydrolipoyllysine => Succinyl-CoA + Enzyme N6-(dihydrolipoyl)lysine. Succinyl-CoA + Enzyme N6-(dihydrolipoyl)lysine <=> CoA + [Dihydrolipoyllysine-residue succinyltransferase] S-succinyldihydrolipoyllysine (R02570, EC 2.3.1.61). Catalysed by 2-oxoglutarate dehydrogenase E2 component (dihydrolipoamide succinyltransferase): 107362504.
Step 6: Enzyme N6-(dihydrolipoyl)lysine <=> Enzyme N6-(lipoyl)lysine. Enzyme N6-(dihydrolipoyl)lysine + NAD+ <=> Enzyme N6-(lipoyl)lysine + NADH + H+ (R07618, EC 1.8.1.4). Catalysed by dihydrolipoyl dehydrogenase: 107363729.
Step 7: Succinyl-CoA <=> Succinate. GTP + Succinate + CoA <=> GDP + Orthophosphate + Succinyl-CoA (R00432, EC 6.2.1.4). Catalysed by succinyl-CoA synthetase alpha subunit: Scsalpha1 (107362471); succinyl-CoA synthetase beta subunit: ScsbetaA (107366485), 107372293. Alternatively: ITP + Succinate + CoA <=> IDP + Orthophosphate + Succinyl-CoA (R00727, EC 6.2.1.4). Catalysed by succinyl-CoA synthetase alpha subunit: Scsalpha1; succinyl-CoA synthetase beta subunit: ScsbetaA, 107372293.
Step 8: Succinate <=> Fumarate. Quinone + Succinate <=> Hydroquinone + Fumarate (R02164, EC 1.3.5.1). Catalysed by succinate dehydrogenase (ubiquinone) flavoprotein subunit: SdhA (107362728); succinate dehydrogenase (ubiquinone) iron-sulfur subunit: 107366097; succinate dehydrogenase (ubiquinone) cytochrome b560 subunit: 107369074; succinate dehydrogenase (ubiquinone) membrane anchor subunit: SdhD (107366938).
Step 9: Fumarate <=> (S)-Malate. (S)-Malate <=> Fumarate + H2O (R01082, EC 4.2.1.2). Catalysed by fumarate hydratase, class II: 107366657.
Step 10: (S)-Malate <=> Oxaloacetate. (S)-Malate + NAD+ <=> Oxaloacetate + NADH + H+ (R00342, EC 1.1.1.37). Catalysed by malate dehydrogenase: Mdh1 (107364466); malate dehydrogenase: 107366365, 107366366.

Reaction sequence 5
Step 1: beta-D-Glucose 6-phosphate <=> D-Glucono-1,5-lactone 6-phosphate. beta-D-Glucose 6-phosphate + NADP+ <=> D-Glucono-1,5-lactone 6-phosphate + NADPH + H+ (R02736, EC 1.1.1.363, 1.1.1.49). Catalysed by glucose-6-phosphate 1-dehydrogenase: Zw (107365540). Alternatively: beta-D-Glucose 6-phosphate + NAD+ <=> D-Glucono-1,5-lactone 6-phosphate + NADH + H+ (R10907, EC 1.1.1.363). Catalysed by glucose-6-phosphate 1-dehydrogenase: Zw.
Step 2: D-Glucono-1,5-lactone 6-phosphate <=> 6-Phospho-D-gluconate. D-Glucono-1,5-lactone 6-phosphate + H2O <=> 6-Phospho-D-gluconate (R02035, EC 3.1.1.31). Catalysed by 6-phosphogluconolactonase: Pgls (107365313).
Step 3: 6-Phospho-D-gluconate <=> D-Ribulose 5-phosphate. 6-Phospho-D-gluconate + NADP+ <=> D-Ribulose 5-phosphate + CO2 + NADPH + H+ (R01528, EC 1.1.1.44). Catalysed by 6-phosphogluconate dehydrogenase: Pgd (107361683). Alternatively: 6-Phospho-D-gluconate + NAD+ <=> D-Ribulose 5-phosphate + CO2 + NADH + H+ (R10221, EC 1.1.1.343). Catalysed by 6-phosphogluconate dehydrogenase: Pgd.
Step 4: D-Ribulose 5-phosphate <=> D-Xylulose 5-phosphate (R01529, EC 5.1.3.1). Catalysed by ribulose-phosphate 3-epimerase: Rpe (107371472).
Step 5: From the product of step 3: D-Ribulose 5-phosphate <=> D-Ribose 5-phosphate. D-Ribose 5-phosphate <=> D-Ribulose 5-phosphate (R01056, EC 5.3.1.6). Catalysed by ribose 5-phosphate isomerase A: Rpi (107362487).
Step 6: D-Ribose 5-phosphate + D-Xylulose 5-phosphate <=> Sedoheptulose 7-phosphate + D-Glyceraldehyde 3-phosphate. Sedoheptulose 7-phosphate + D-Glyceraldehyde 3-phosphate <=> D-Ribose 5-phosphate + D-Xylulose 5-phosphate (R01641, EC 2.2.1.1). Catalysed by transketolase: 107366716, 107368917.
Step 7: Sedoheptulose 7-phosphate + D-Glyceraldehyde 3-phosphate <=> D-Erythrose 4-phosphate + D-Fructose 6-phosphate (R08575, EC 2.2.1.2). Catalysed by transaldolase: Taldo (107360651).
Step 8: D-Erythrose 4-phosphate + D-Xylulose 5-phosphate <=> D-Fructose 6-phosphate + D-Glyceraldehyde 3-phosphate. D-Fructose 6-phosphate + D-Glyceraldehyde 3-phosphate <=> D-Erythrose 4-phosphate + D-Xylulose 5-phosphate (R01067, EC 2.2.1.1). Catalysed by transketolase: 107366716, 107368917.
Step 9: D-Fructose 6-phosphate <=> alpha-D-Glucose 6-phosphate. alpha-D-Glucose 6-phosphate <=> D-Fructose 6-phosphate (R13199, EC 5.3.1.9). Catalysed by glucose-6-phosphate isomerase: Pgi (107371175).
Step 10: alpha-D-Glucose 6-phosphate <=> beta-D-Glucose 6-phosphate (R02739, EC 5.3.1.9). Catalysed by glucose-6-phosphate isomerase: Pgi.

Reaction sequence 6
Step 1: alpha-D-Glucose <=> alpha-D-Glucose 6-phosphate. ATP + alpha-D-Glucose <=> ADP + alpha-D-Glucose 6-phosphate (R01786, EC 2.7.1.1). Catalysed by hexokinase: 107360746, 107367269. Alternatively: alpha-D-Glucose + ADP <=> alpha-D-Glucose 6-phosphate + AMP (R09085, EC 2.7.1.147). Catalysed by ADP-dependent glucokinase: 107361191.
Step 2: alpha-D-Glucose 6-phosphate <=> D-Fructose 6-phosphate. Reaction R13199 (Pgi), as in step 9 of reaction sequence 5.
Step 3: D-Fructose 6-phosphate <=> D-Fructose 1,6-bisphosphate. ATP + D-Fructose 6-phosphate <=> ADP + D-Fructose 1,6-bisphosphate (R00756, EC 2.7.1.11). Catalysed by 6-phosphofructokinase 1: Pfk (107364510).

Name of this pathway: Metabolic pathways - Tetranychus urticae (two-spotted spider mite)
KEGG pathway tut01100
Class: Pathway map
